Glycerophospholipid metabolism in Leuconostoc citreum KM20
Subsystem of AGORA2 Leuconostoc citreum KM20, a genome-scale metabolic model of Leuconostoc citreum KM20, version 2.01. It holds 106 reactions and 18 genes.
Reactions are grouped by the subsystem they have in other AGORA2 strains.

1. 14-methyl-hexa-decanoyl-ACP[acyl-carrier-protein] transferase, EC 2.3.1.180
   14-methyl-hexa-decanoyl-ACP + CoA <=> acyl carrier protein + fa12coa,Anteiso-C17:0 CoA Anteisoheptadecanoyl-CoA  (cytoplasm)
   Genes: LCK_RS01610

2. 2-methylbutanoyl-CoA[acyl-carrier-protein] transferase, EC 2.3.1.180
   2-methylbutanoyl-CoA(4-) + acyl carrier protein <=> 2-methylbutanoyl-ACP,2-methylbutyryl-ACP + CoA  (cytoplasm)
   Genes: LCK_RS01610

3. 12-methyl-tetra-decanoyl-ACP[acyl-carrier-protein] transferase, EC 2.3.1.180
   12-methyl-tetra-decanoyl-ACP + CoA <=> acyl carrier protein + fa4coa,Anteiso-C15:0 CoA Anteisopentadecanoyl-CoA  (cytoplasm)
   Genes: LCK_RS01610

4. 2-methylpropionyl-CoA[acyl-carrier-protein] transferase, EC 2.3.1.180
   acyl carrier protein + isobutyryl-CoA(4-) <=> 2-methylpropionyl-ACP,isobutyryl-ACP + CoA  (cytoplasm)
   Genes: LCK_RS01610

5. 14-methyl-pentadecanoyl-ACP[acyl-carrier-protein] transferase, EC 2.3.1.180
   14-methyl-pentadecanoyl-ACP + CoA <=> acyl carrier protein + fa6coa,Iso-C16:0 CoA Isohexadecanoyl-CoA  (cytoplasm)
   Genes: LCK_RS01610

6. 15-methyl-hexa-decanoyl-ACP[acyl-carrier-protein] transferase, EC 2.3.1.180
   15-methyl-hexa-decanoyl-ACP + CoA <=> acyl carrier protein + fa11coa, Iso-C17:0 CoA Isoheptadecanoyl-CoA  (cytoplasm)
   Genes: LCK_RS01610

7. 13-methyl-tetra-decanoyl-ACP[acyl-carrier-protein] transferase, EC 2.3.1.180
   13-methyl-tetra-decanoyl-ACP + CoA <=> acyl carrier protein + fa3coa,Iso-C15:0 CoA Isopentadecanoyl-CoA  (cytoplasm)
   Genes: LCK_RS01610

8. 12-methyl-tridecanoyl-ACP[acyl-carrier-protein] transferase, EC 2.3.1.180
   12-methyl-tridecanoyl-ACP + CoA <=> acyl carrier protein + fa1coa,Iso-C14:0 CoA Isotetradecanoyl-CoA  (cytoplasm)
   Genes: LCK_RS01610

9. 3-methylbutanoyl-CoA[acyl-carrier-protein] transferase, EC 2.3.1.180
   acyl carrier protein + Isovaleryl-CoA <=> 3-methylbutanoyl-ACP,isovaleryl-ACP + CoA  (cytoplasm)
   Genes: LCK_RS01610

10. hexadecanoyl-ACP[acyl-carrier-protein] transferase, EC 2.3.1.180
   CoA + Palmitoyl-ACP (n-C16:0ACP) <=> acyl carrier protein + Palmitoyl-CoA (n-C16:0CoA)  (cytoplasm)
   Genes: LCK_RS01610

11. stearyl-ACP[acyl-carrier-protein] transferase, EC 2.3.1.180
   CoA + Octadecanoyl-ACP (n-C18:0ACP) <=> acyl carrier protein + Stearoyl-CoA (n-C18:0CoA)  (cytoplasm)
   Genes: LCK_RS01610

12. tetradecanoyl-ACP[acyl-carrier-protein] transferase, EC 2.3.1.180
   CoA + Myristoyl-ACP (n-C14:0ACP) <=> acyl carrier protein + Tetradecanoyl-CoA (n-C14:0CoA)  (cytoplasm)
   Genes: LCK_RS01610

13. myristoyl-1-acylglycerol-3-phosphate O-acyltransferase, EC 2.3.1.51
   1-tetradecanoyl-sn-glycerol 3-phosphate + Tetradecanoyl-CoA (n-C14:0CoA) => CoA + 1,2-ditetradecanoyl-sn-glycerol 3-phosphate  (cytoplasm)
   Genes: LCK_RS05060

14. CDP-diacylglycerol synthetase (n-C14:0), EC 2.7.7.41
   CTP + H+ + 1,2-ditetradecanoyl-sn-glycerol 3-phosphate => CDP-1,2-ditetradecanoylglycerol + Diphosphate  (cytoplasm)
   Genes: LCK_RS03270

15. Phosphatidylglycerol synthase (n-C14:0), EC 2.7.8.5
   CDP-1,2-ditetradecanoylglycerol + Glycerol 3-phosphate => CMP + H+ + Phosphatidylglycerophosphate (ditetradecanoyl, n-C14:0)  (cytoplasm)
   Genes: LCK_RS06465

16. stearoyl-1-acylglycerol-3-phosphate O-acyltransferase, EC 2.3.1.51
   1-octadecanoyl-sn-glycerol 3-phosphate + Stearoyl-CoA (n-C18:0CoA) => CoA + 1,2-dioctadecanoyl-sn-glycerol 3-phosphate  (cytoplasm)
   Genes: LCK_RS05060

17. CDP-diacylglycerol synthetase (n-C18:0), EC 2.7.7.41
   CTP + H+ + 1,2-dioctadecanoyl-sn-glycerol 3-phosphate => CDP-1,2-dioctadecanoylglycerol + Diphosphate  (cytoplasm)
   Genes: LCK_RS03270

18. Phosphatidylglycerol synthase (n-C18:0), EC 2.7.8.5
   CDP-1,2-dioctadecanoylglycerol + Glycerol 3-phosphate => CMP + H+ + Phosphatidylglycerophosphate (dioctadecanoyl, n-C18:0)  (cytoplasm)
   Genes: LCK_RS06465

19. phosphatidylglycerol phosphate phosphatase (n-C18:0), EC 3.1.3.27
   H2O + Phosphatidylglycerophosphate (dioctadecanoyl, n-C18:0) => Phosphatidylglycerol (dioctadecanoyl, n-C18:0) + phosphate  (cytoplasm)

20. stearoyl-cardiolipin synthase, EC 2.7.8.-
   2 Phosphatidylglycerol (dioctadecanoyl, n-C18:0) <=> cardiolipin (tetraoctadecanoyl, n-C18:0) + Glycerol  (cytoplasm)
   Genes: LCK_RS06485

21. myristoyl-cardiolipin synthase, EC 2.7.8.-
   2 Phosphatidylglycerol (ditetradecanoyl, n-C14:0) <=> cardiolipin (tetratetradecanoyl, n-C14:0) + Glycerol  (cytoplasm)
   Genes: LCK_RS06485

22. palmitoyl-cardiolipin synthase, EC 2.7.8.-
   2 Phosphatidylglycerol (dihexadecanoyl, n-C16:0) <=> cardiolipin (tetrahexadecanoyl, n-C16:0) + Glycerol  (cytoplasm)
   Genes: LCK_RS06485

23. anteisopentadecanoyl-cardiolipin synthase, EC 2.7.8.-
   2 Phosphatidylglycerol (12-methyl-tetradecanoyl, anteiso-C15) <=> cardiolipin (12-methyl-tetradecanoyl, anteiso-C15) + Glycerol  (cytoplasm)
   Genes: LCK_RS06485

24. anteisoheptadecanoyl-cardiolipin synthase, EC 2.7.8.-
   2 Phosphatidylglycerol (14-methyl-hexadecanoyl, anteiso-C17) <=> cardiolipin (14-methyl-hexadecanoyl, anteiso-C17) + Glycerol  (cytoplasm)
   Genes: LCK_RS06485

25. isotetradecanoyl-cardiolipin synthase, EC 2.7.8.-
   2 Phosphatidylglycerol (12-methyltridecanoyl, iso-C14) <=> cardiolipin (12-methyl-tridecanoyl, iso-C14) + Glycerol  (cytoplasm)
   Genes: LCK_RS06485

26. isopentadecanoyl-cardiolipin synthase, EC 2.7.8.-
   2 Phosphatidylglycerol (13-methyltetradecanoyl, iso-C15) <=> cardiolipin (13-methyl-tetradecanoyl, iso-C15) + Glycerol  (cytoplasm)
   Genes: LCK_RS06485

27. isohexadecanoyl-cardiolipin synthase, EC 2.7.8.-
   2 Phosphatidylglycerol (14-methylpentadecanoyl, iso-C16) <=> cardiolipin (14-methyl-pentadecanoyl, iso-C16) + Glycerol  (cytoplasm)
   Genes: LCK_RS06485

28. isoheptadecanoyl-cardiolipin synthase, EC 2.7.8.-
   2 Phosphatidylglycerol (15-methyl-hexadecanoyl, iso-C17) <=> cardiolipin (15-methyl-hexadecanoyl, iso-C17) + Glycerol  (cytoplasm)
   Genes: LCK_RS06485

29. Glycerol dehydrogenase, EC 1.1.1.6
   Glycerol + NAD+ => glycerone + H+ + NADH  (cytoplasm)
   Genes: LCK_RS07135

30. Phosphatidylserine syntase (n-C18:0), EC 2.7.8.8
   CDP-1,2-dioctadecanoylglycerol + L-serine => CMP + H+ + phosphatidylserine (dioctadecanoyl, n-C18:0)  (cytoplasm)

31. Phosphatidylserine decarboxylase (n-C18:0), EC 4.1.1.65
   H+ + phosphatidylserine (dioctadecanoyl, n-C18:0) => CO2 + phosphatidylethanolamine (dioctadecanoyl, n-C18:0)  (cytoplasm)

32. palmitoyl-1-acylglycerol-3-phosphate O-acyltransferase, EC 2.3.1.51
   1-hexadecanoyl-sn-glycerol 3-phosphate + Palmitoyl-CoA (n-C16:0CoA) => CoA + 1,2-dihexadecanoyl-sn-glycerol 3-phosphate  (cytoplasm)
   Genes: LCK_RS05060

33. CDP-diacylglycerol synthetase (n-C16:0), EC 2.7.7.41
   CTP + H+ + 1,2-dihexadecanoyl-sn-glycerol 3-phosphate => CDP-1,2-dihexadecanoylglycerol + Diphosphate  (cytoplasm)
   Genes: LCK_RS03270

34. Phosphatidylglycerol synthase (n-C16:0), EC 2.7.8.5
   CDP-1,2-dihexadecanoylglycerol + Glycerol 3-phosphate => CMP + H+ + Phosphatidylglycerophosphate (dihexadecanoyl, n-C16:0)  (cytoplasm)
   Genes: LCK_RS06465

35. isotetradecanoyl-1-acylglycerol-3-phosphate O-acyltransferase, EC 2.3.1.51
   1-isotetradecanoyl-sn-glycerol 3-phosphate (12-methyl-tridecanoyl, iso-C14) + fa1coa,Iso-C14:0 CoA Isotetradecanoyl-CoA => CoA + H+ + 1,2-diisotetradecanoyl-sn-glycerol 3-phosphate (12-methyl-tridecanoyl, iso-C14)  (cytoplasm)
   Genes: LCK_RS05060

36. isotetradecanoyl-phosphatidate cytidylyltransferase, EC 2.7.7.41
   CTP + H+ + 1,2-diisotetradecanoyl-sn-glycerol 3-phosphate (12-methyl-tridecanoyl, iso-C14) => CDP-1,2-diisotetradecanoylglycerol (12-methyl-tridecanoyl, iso-C14) + Diphosphate  (cytoplasm)
   Genes: LCK_RS03270

37. isotetradecanoyl-CDPdiacylglycerolsn-glycerol-3-phosphate 3-phosphatidyltransferase, EC 2.7.8.5
   CDP-1,2-diisotetradecanoylglycerol (12-methyl-tridecanoyl, iso-C14) + Glycerol 3-phosphate => CMP + H+ + Phosphatidylglycerophosphate (12-methyltridecanoyl, iso-C14)  (cytoplasm)
   Genes: LCK_RS06465

38. isotetradecanoyl-glycerol-3-phosphate O-acyltransferase, EC 2.3.1.15
   Glycerol 3-phosphate + H+ + fa1coa,Iso-C14:0 CoA Isotetradecanoyl-CoA => 1-isotetradecanoyl-sn-glycerol 3-phosphate (12-methyl-tridecanoyl, iso-C14) + CoA  (cytoplasm)
   Genes: LCK_RS05670 and LCK_RS02360

39. isopentadecanoyl-1-acylglycerol-3-phosphate O-acyltransferase, EC 2.3.1.51
   1-isopentadecanoyl-sn-glycerol 3-phosphate (13-methyl-tetradecanoyl, iso-C15) + fa3coa,Iso-C15:0 CoA Isopentadecanoyl-CoA => CoA + H+ + 1,2-diisopentadecanoyl-sn-glycerol 3-phosphate (13-methyl-tetradecanoyl, iso-C15)  (cytoplasm)
   Genes: LCK_RS05060

40. isopentadecanoyl-phosphatidate cytidylyltransferase, EC 2.7.7.41
   CTP + H+ + 1,2-diisopentadecanoyl-sn-glycerol 3-phosphate (13-methyl-tetradecanoyl, iso-C15) => CDP-1,2-diisopentadecanoylglycerol (13-methyl-tetradecanoyl, iso-C15) + Diphosphate  (cytoplasm)
   Genes: LCK_RS03270

41. isopentadecanoyl-CDPdiacylglycerolsn-glycerol-3-phosphate 3-phosphatidyltransferase, EC 2.7.8.5
   CDP-1,2-diisopentadecanoylglycerol (13-methyl-tetradecanoyl, iso-C15) + Glycerol 3-phosphate => CMP + H+ + Phosphatidylglycerophosphate (13-methyltetradecanoyl, iso-C15)  (cytoplasm)
   Genes: LCK_RS06465

42. isopentadecanoyl-glycerol-3-phosphate O-acyltransferase, EC 2.3.1.15
   Glycerol 3-phosphate + H+ + fa3coa,Iso-C15:0 CoA Isopentadecanoyl-CoA => 1-isopentadecanoyl-sn-glycerol 3-phosphate (13-methyl-tetradecanoyl, iso-C15) + CoA  (cytoplasm)
   Genes: LCK_RS05670 and LCK_RS02360

43. isoheptadecanoyl-1-acylglycerol-3-phosphate O-acyltransferase, EC 2.3.1.51
   1-isoheptadecanoyl-sn-glycerol 3-phosphate (15-methyl-hexadecanoyl, iso-C17) + fa11coa, Iso-C17:0 CoA Isoheptadecanoyl-CoA => CoA + 1,2-diisoheptadecanoyl-sn-glycerol 3-phosphate (15-methyl-hexadecanoyl, iso-C17)  (cytoplasm)
   Genes: LCK_RS05060

44. isoheptadecanoyl-phosphatidate cytidylyltransferase, EC 2.7.7.41
   CTP + H+ + 1,2-diisoheptadecanoyl-sn-glycerol 3-phosphate (15-methyl-hexadecanoyl, iso-C17) => CDP-1,2-diisoheptadecanoylglycerol (15-methyl-hexadecanoyl, iso-C17) + Diphosphate  (cytoplasm)
   Genes: LCK_RS03270

45. isoheptadecanoyl-CDPdiacylglycerolsn-glycerol-3-phosphate 3-phosphatidyltransferase, EC 2.7.8.5
   CDP-1,2-diisoheptadecanoylglycerol (15-methyl-hexadecanoyl, iso-C17) + Glycerol 3-phosphate => CMP + H+ + Phosphatidylglycerophosphate (15-methyl-hexadecanoyl, iso-C17)  (cytoplasm)
   Genes: LCK_RS06465

46. isoheptadecanoyl-Phosphatidylglycerophosphate phosphohydrolase, EC 3.1.3.27
   H2O + Phosphatidylglycerophosphate (15-methyl-hexadecanoyl, iso-C17) => Phosphatidylglycerol (15-methyl-hexadecanoyl, iso-C17) + phosphate  (cytoplasm)

47. isoheptadecanoyl-CDPdiacylglycerol-serine O-phosphatidyltransferase, EC 2.7.8.8
   CDP-1,2-diisoheptadecanoylglycerol (15-methyl-hexadecanoyl, iso-C17) + L-serine => CMP + H+ + Phosphatidylserine (15-methyl-hexadecanoyl, iso-C17)  (cytoplasm)

48. isoheptadecanoyl-phosphatidylserine decarboxylase, EC 4.1.1.65
   H+ + Phosphatidylserine (15-methyl-hexadecanoyl, iso-C17) => CO2 + Phosphatidylethanolamine (15-methyl-hexadecanoyl, iso-C17)  (cytoplasm)

49. isoheptadecanoyl-glycerol-3-phosphate O-acyltransferase, EC 2.3.1.15
   Glycerol 3-phosphate + fa11coa, Iso-C17:0 CoA Isoheptadecanoyl-CoA => 1-isoheptadecanoyl-sn-glycerol 3-phosphate (15-methyl-hexadecanoyl, iso-C17) + CoA  (cytoplasm)
   Genes: LCK_RS05670 and LCK_RS02360

50. isohexadecanoyl-1-acylglycerol-3-phosphate O-acyltransferase, EC 2.3.1.51
   1-isohexadecanoyl-sn-glycerol 3-phosphate (14-methyl-pentadecanoyl, iso-C16) + fa6coa,Iso-C16:0 CoA Isohexadecanoyl-CoA => CoA + H+ + 1,2-diisohexadecanoyl-sn-glycerol 3-phosphate (14-methyl-pentadecanoyl, iso-C16)  (cytoplasm)
   Genes: LCK_RS05060

51. isohexadecanoyl-phosphatidate cytidylyltransferase, EC 2.7.7.41
   CTP + H+ + 1,2-diisohexadecanoyl-sn-glycerol 3-phosphate (14-methyl-pentadecanoyl, iso-C16) => CDP-1,2-diisohexadecanoylglycerol (14-methyl-pentadecanoyl, iso-C16) + Diphosphate  (cytoplasm)
   Genes: LCK_RS03270

52. isohexadecanoyl-CDPdiacylglycerolsn-glycerol-3-phosphate 3-phosphatidyltransferase, EC 2.7.8.5
   CDP-1,2-diisohexadecanoylglycerol (14-methyl-pentadecanoyl, iso-C16) + Glycerol 3-phosphate => CMP + H+ + Phosphatidylglycerophosphate (14-methylpentadecanoyl, iso-C16)  (cytoplasm)
   Genes: LCK_RS06465

53. isohexadecanoyl-glycerol-3-phosphate O-acyltransferase, EC 2.3.1.15
   Glycerol 3-phosphate + H+ + fa6coa,Iso-C16:0 CoA Isohexadecanoyl-CoA => 1-isohexadecanoyl-sn-glycerol 3-phosphate (14-methyl-pentadecanoyl, iso-C16) + CoA  (cytoplasm)
   Genes: LCK_RS02360 and LCK_RS05670

54. anteisopentadecanoyl-1-acylglycerol-3-phosphate O-acyltransferase, EC 2.3.1.51
   1-anteisopentadecanoyl-sn-glycerol 3-phosphate (12-methyl-tetradecanoyl, anteiso-C15) + fa4coa,Anteiso-C15:0 CoA Anteisopentadecanoyl-CoA => CoA + H+ + 1,2-dianteisopentadecanoyl-sn-glycerol 3-phosphate (12-methyl-tetradecanoyl, anteiso-C15)  (cytoplasm)
   Genes: LCK_RS05060

55. anteisopentadecanoyl-phosphatidate cytidylyltransferase, EC 2.7.7.41
   CTP + H+ + 1,2-dianteisopentadecanoyl-sn-glycerol 3-phosphate (12-methyl-tetradecanoyl, anteiso-C15) => CDP-1,2-dianteisopentadecanoylglycerol (12-methyl-tetradecanoyl, anteiso-C15) + Diphosphate  (cytoplasm)
   Genes: LCK_RS03270

56. anteisopentadecanoyl-CDPdiacylglycerolsn-glycerol-3-phosphate 3-phosphatidyltransferase, EC 2.7.8.5
   CDP-1,2-dianteisopentadecanoylglycerol (12-methyl-tetradecanoyl, anteiso-C15) + Glycerol 3-phosphate => CMP + H+ + Phosphatidylglycerophosphate (12-methyl-tetradecanoyl, anteiso-C15)  (cytoplasm)
   Genes: LCK_RS06465

57. anteisopentadecanoyl-glycerol-3-phosphate O-acyltransferase, EC 2.3.1.15
   fa4coa,Anteiso-C15:0 CoA Anteisopentadecanoyl-CoA + Glycerol 3-phosphate + H+ => 1-anteisopentadecanoyl-sn-glycerol 3-phosphate (12-methyl-tetradecanoyl, anteiso-C15) + CoA  (cytoplasm)
   Genes: LCK_RS05670 and LCK_RS02360

58. anteisoheptadecanoyl-1-acylglycerol-3-phosphate O-acyltransferase, EC 2.3.1.51
   1-anteisoheptadecanoyl-sn-glycerol 3-phosphate (14-methyl-hexadecanoyl, anteiso-C17) + fa12coa,Anteiso-C17:0 CoA Anteisoheptadecanoyl-CoA => CoA + 1,2-dianteisoheptadecanoyl-sn-glycerol 3-phosphate (14-methyl-hexadecanoyl, anteiso-C17)  (cytoplasm)
   Genes: LCK_RS05060

59. anteisoheptadecanoyl-phosphatidate cytidylyltransferase, EC 2.7.7.41
   CTP + H+ + 1,2-dianteisoheptadecanoyl-sn-glycerol 3-phosphate (14-methyl-hexadecanoyl, anteiso-C17) => CDP-1,2-dianteisoheptadecanoylglycerol (14-methyl-hexadecanoyl, anteiso-C17) + Diphosphate  (cytoplasm)
   Genes: LCK_RS03270

60. anteisoheptadecanoyl-CDPdiacylglycerolsn-glycerol-3-phosphate 3-phosphatidyltransferase, EC 2.7.8.5
   CDP-1,2-dianteisoheptadecanoylglycerol (14-methyl-hexadecanoyl, anteiso-C17) + Glycerol 3-phosphate => CMP + H+ + Phosphatidylglycerophosphate (14-methyl-hexadecanoyl, anteiso-C17)  (cytoplasm)
   Genes: LCK_RS06465

61. anteisoheptadecanoyl-Phosphatidylglycerophosphate phosphohydrolase, EC 3.1.3.27
   H2O + Phosphatidylglycerophosphate (14-methyl-hexadecanoyl, anteiso-C17) => Phosphatidylglycerol (14-methyl-hexadecanoyl, anteiso-C17) + phosphate  (cytoplasm)

62. anteisoheptadecanoyl-CDPdiacylglycerol-serine O-phosphatidyltransferase, EC 2.7.8.8
   CDP-1,2-dianteisoheptadecanoylglycerol (14-methyl-hexadecanoyl, anteiso-C17) + L-serine => CMP + H+ + Phosphatidylserine (14-methyl-hexadecanoyl, anteiso-C17)  (cytoplasm)

63. anteisoheptadecanoyl-phosphatidylserine decarboxylase, EC 4.1.1.65
   H+ + Phosphatidylserine (14-methyl-hexadecanoyl, anteiso-C17) => CO2 + Phosphatidylethanolamine (14-methyl-hexadecanoyl, anteiso-C17)  (cytoplasm)

64. anteisoheptadecanoyl-glycerol-3-phosphate O-acyltransferase, EC 2.3.1.15
   fa12coa,Anteiso-C17:0 CoA Anteisoheptadecanoyl-CoA + Glycerol 3-phosphate => 1-anteisoheptadecanoyl-sn-glycerol 3-phosphate (14-methyl-hexadecanoyl, anteiso-C17) + CoA  (cytoplasm)
   Genes: LCK_RS05670 and LCK_RS02360

65. apolipoprotein N acyl transferase, EC 2.3.1.-
   Acetyl-CoA + H2O + 2,3,4,5-Tetrahydrodipicolinate <=> N Acetyl L 2 amino 6 oxopimelate + CoA  (cytoplasm)
   Genes: LCK_RS05910

66. diacylglycerol kinase (n-C12:0), EC 2.7.1.107
   1,2-Diacyl-sn-glycerol (didodecanoyl, n-C12:0) + ATP => ADP + H+ + 1,2-didodecanoyl-sn-glycerol 3-phosphate  (cytoplasm)
   Genes: LCK_RS03680

67. CDP-diacylglycerol synthetase (n-C12:0), EC 2.7.7.41
   CTP + H+ + 1,2-didodecanoyl-sn-glycerol 3-phosphate => CDP-1,2-didodecanoylglycerol + Diphosphate  (cytoplasm)
   Genes: LCK_RS03270

68. Phosphatidylglycerol synthase (n-C12:0), EC 2.7.8.5
   CDP-1,2-didodecanoylglycerol + Glycerol 3-phosphate => CMP + H+ + Phosphatidylglycerophosphate (didodecanoyl, n-C12:0)  (cytoplasm)
   Genes: LCK_RS06465

69. diacylglycerol kinase (n-C14:0), EC 2.7.1.107
   1,2-Diacyl-sn-glycerol (ditetradecanoyl, n-C14:0) + ATP => ADP + H+ + 1,2-ditetradecanoyl-sn-glycerol 3-phosphate  (cytoplasm)
   Genes: LCK_RS03680

70. diacylglycerol kinase (n-C14:1), EC 2.7.1.107
   1,2-Diacyl-sn-glycerol (ditetradec-7-enoyl, n-C14:1) + ATP => ADP + H+ + 1,2-ditetradec-7-enoyl-sn-glycerol 3-phosphate  (cytoplasm)
   Genes: LCK_RS03680

71. CDP-diacylglycerol synthetase (n-C14:1), EC 2.7.7.41
   CTP + H+ + 1,2-ditetradec-7-enoyl-sn-glycerol 3-phosphate => CDP-1,2-ditetradec-7-enoylglycerol + Diphosphate  (cytoplasm)
   Genes: LCK_RS03270

72. Phosphatidylglycerol synthase (n-C14:1), EC 2.7.8.5
   CDP-1,2-ditetradec-7-enoylglycerol + Glycerol 3-phosphate => CMP + H+ + Phosphatidylglycerophosphate (ditetradec-7-enoyl, n-C14:1)  (cytoplasm)
   Genes: LCK_RS06465

73. diacylglycerol kinase (n-C16:0), EC 2.7.1.107
   1,2-Diacyl-sn-glycerol (dihexadecanoyl, n-C16:0) + ATP => ADP + H+ + 1,2-dihexadecanoyl-sn-glycerol 3-phosphate  (cytoplasm)
   Genes: LCK_RS03680

74. diacylglycerol kinase (n-C16:1), EC 2.7.1.107
   1,2-Diacyl-sn-glycerol (dihexadec-9-enoyl, n-C16:1) + ATP => ADP + H+ + 1,2-dihexadec-9-enoyl-sn-glycerol 3-phosphate  (cytoplasm)
   Genes: LCK_RS03680

75. CDP-diacylglycerol synthetase (n-C16:1), EC 2.7.7.41
   CTP + H+ + 1,2-dihexadec-9-enoyl-sn-glycerol 3-phosphate => CDP-1,2-dihexadec-9-enoylglycerol + Diphosphate  (cytoplasm)
   Genes: LCK_RS03270

76. Phosphatidylglycerol synthase (n-C16:1), EC 2.7.8.5
   CDP-1,2-dihexadec-9-enoylglycerol + Glycerol 3-phosphate => CMP + H+ + Phosphatidylglycerophosphate (dihexadec-9-enoyl, n-C16:1)  (cytoplasm)
   Genes: LCK_RS06465

77. diacylglycerol kinase (n-C18:0), EC 2.7.1.107
   1,2-Diacyl-sn-glycerol (dioctadecanoyl, n-C18:0) + ATP => ADP + H+ + 1,2-dioctadecanoyl-sn-glycerol 3-phosphate  (cytoplasm)
   Genes: LCK_RS03680

78. diacylglycerol kinase (n-C18:1), EC 2.7.1.107
   1,2-Diacyl-sn-glycerol (dioctadec-11-enoyl, n-C18:1) + ATP => ADP + H+ + 1,2-dioctadec-11-enoyl-sn-glycerol 3-phosphate  (cytoplasm)
   Genes: LCK_RS03680

79. CDP-diacylglycerol synthetase (n-C18:1), EC 2.7.7.41
   CTP + H+ + 1,2-dioctadec-11-enoyl-sn-glycerol 3-phosphate => CDP-1,2-dioctadec-11-enoylglycerol + Diphosphate  (cytoplasm)
   Genes: LCK_RS03270

80. Phosphatidylglycerol synthase (n-C18:1), EC 2.7.8.5
   CDP-1,2-dioctadec-11-enoylglycerol + Glycerol 3-phosphate => CMP + H+ + Phosphatidylglycerophosphate (dioctadec-11-enoyl, n-C18:1)  (cytoplasm)
   Genes: LCK_RS06465

81. Glycerophosphodiester Phosphodiesterase (Glycerophosphocholine), EC 3.1.4.2, 3.1.4.46
   sn-Glycero-3-phosphocholine + H2O => Choline + Glycerol 3-phosphate + H+  (cytoplasm)
   Genes: LCK_RS08920 or LCK_RS04170 or LCK_RS00600 or LCK_RS02300 or LCK_RS05180

82. glycerol-3-phosphate acyltransferase (C12:0), EC 2.3.1.15
   Dodecanoyl-ACP (n-C12:0ACP) + Glycerol 3-phosphate => 1-acyl-sn-glycerol 3-phosphate(2-) + acyl carrier protein  (cytoplasm)
   Genes: LCK_RS02360 and LCK_RS05670

83. 1-tetradecanoyl-sn-glycerol 3-phosphate O-acyltransferase (n-C12:0), EC 2.3.1.51
   1-acyl-sn-glycerol 3-phosphate(2-) + Dodecanoyl-ACP (n-C12:0ACP) => acyl carrier protein + 1,2-didodecanoyl-sn-glycerol 3-phosphate  (cytoplasm)
   Genes: LCK_RS05060

84. glycerol-3-phosphate acyltransferase (C14:0), EC 2.3.1.15
   Glycerol 3-phosphate + Myristoyl-ACP (n-C14:0ACP) => 1-tetradecanoyl-sn-glycerol 3-phosphate + acyl carrier protein  (cytoplasm)
   Genes: LCK_RS05670 and LCK_RS02360

85. 1-tetradecanoyl-sn-glycerol 3-phosphate O-acyltransferase (n-C14:0), EC 2.3.1.51
   1-tetradecanoyl-sn-glycerol 3-phosphate + Myristoyl-ACP (n-C14:0ACP) => acyl carrier protein + 1,2-ditetradecanoyl-sn-glycerol 3-phosphate  (cytoplasm)
   Genes: LCK_RS05060

86. glycerol-3-phosphate acyltransferase (C14:1), EC 2.3.1.15
   Glycerol 3-phosphate + cis-tetradec-7-enoyl-[acyl-carrier protein] (n-C14:1) => 1-tetradec-7-enoyl-sn-glycerol 3-phosphate + acyl carrier protein  (cytoplasm)
   Genes: LCK_RS05670 and LCK_RS02360

87. 1-tetradec-7-enoyl-sn-glycerol 3-phosphate O-acyltransferase (n-C14:1), EC 2.3.1.51
   1-tetradec-7-enoyl-sn-glycerol 3-phosphate + cis-tetradec-7-enoyl-[acyl-carrier protein] (n-C14:1) => acyl carrier protein + 1,2-ditetradec-7-enoyl-sn-glycerol 3-phosphate  (cytoplasm)
   Genes: LCK_RS05060

88. glycerol-3-phosphate acyltransferase (C16:0), EC 2.3.1.15
   Glycerol 3-phosphate + Palmitoyl-ACP (n-C16:0ACP) => 1-hexadecanoyl-sn-glycerol 3-phosphate + acyl carrier protein  (cytoplasm)
   Genes: LCK_RS05670 and LCK_RS02360

89. 1-hexadecanoyl-sn-glycerol 3-phosphate O-acyltransferase (n-C16:0), EC 2.3.1.51
   1-hexadecanoyl-sn-glycerol 3-phosphate + Palmitoyl-ACP (n-C16:0ACP) => acyl carrier protein + 1,2-dihexadecanoyl-sn-glycerol 3-phosphate  (cytoplasm)
   Genes: LCK_RS05060

90. glycerol-3-phosphate acyltransferase (C16:1), EC 2.3.1.15
   Glycerol 3-phosphate + cis-hexadec-9-enoyl-[acyl-carrier protein] (n-C16:1) => 1-hexadec-9-enoyl-sn-glycerol 3-phosphate + acyl carrier protein  (cytoplasm)
   Genes: LCK_RS05670 and LCK_RS02360

91. 1-hexadec-7-enoyl-sn-glycerol 3-phosphate O-acyltransferase (n-C16:1), EC 2.3.1.51
   1-hexadec-9-enoyl-sn-glycerol 3-phosphate + cis-hexadec-9-enoyl-[acyl-carrier protein] (n-C16:1) => acyl carrier protein + 1,2-dihexadec-9-enoyl-sn-glycerol 3-phosphate  (cytoplasm)
   Genes: LCK_RS05060

92. glycerol-3-phosphate acyltransferase (C18:0), EC 2.3.1.15
   Glycerol 3-phosphate + Octadecanoyl-ACP (n-C18:0ACP) => 1-octadecanoyl-sn-glycerol 3-phosphate + acyl carrier protein  (cytoplasm)
   Genes: LCK_RS05670 and LCK_RS02360

93. 1-octadecanoyl-sn-glycerol 3-phosphate O-acyltransferase (n-C18:0), EC 2.3.1.51
   1-octadecanoyl-sn-glycerol 3-phosphate + Octadecanoyl-ACP (n-C18:0ACP) => acyl carrier protein + 1,2-dioctadecanoyl-sn-glycerol 3-phosphate  (cytoplasm)
   Genes: LCK_RS05060

94. glycerol-3-phosphate acyltransferase (C18:1), EC 2.3.1.15
   Glycerol 3-phosphate + cis-octadec-11-enoyl-[acyl-carrier protein] (n-C18:1) => 1-octadec-11-enoyl-sn-glycerol 3-phosphate + acyl carrier protein  (cytoplasm)
   Genes: LCK_RS02360 and LCK_RS05670

95. 1-octadec-7-enoyl-sn-glycerol 3-phosphate O-acyltransferase (n-C18:1), EC 2.3.1.51
   1-octadec-11-enoyl-sn-glycerol 3-phosphate + cis-octadec-11-enoyl-[acyl-carrier protein] (n-C18:1) => acyl carrier protein + 1,2-dioctadec-11-enoyl-sn-glycerol 3-phosphate  (cytoplasm)
   Genes: LCK_RS05060

96. glycerol-3-phosphate cytidylyltransferase, EC 2.7.7.39
   CTP + Glycerol 3-phosphate + H+ => CDPglycerol + Diphosphate  (cytoplasm)
   Genes: LCK_RS06145 or LCK_RS05820

97. Glycerol-3-Phosphate Dehydrogenase (NAD), EC 1.1.1.94
   Glycerol 3-phosphate + NAD+ <=> Dihydroxyacetone phosphate + H+ + NADH  (cytoplasm)
   Genes: LCK_RS06400

98. glycerol-3-phosphate dehydrogenase (NADP), EC 1.1.1.94
   Glycerol 3-phosphate + NADP+ => Dihydroxyacetone phosphate + H+ + NADPH  (cytoplasm)
   Genes: LCK_RS06400

99. Glycerophosphodiester phosphodiesterase (Glycerophosphoethanolamine), EC 3.1.4.46
   sn-Glycero-3-phosphoethanolamine + H2O => Ethanolamine + Glycerol 3-phosphate + H+  (cytoplasm)
   Genes: LCK_RS04170 or LCK_RS00600 or LCK_RS08920 or LCK_RS02300 or LCK_RS05180

100. Glycerophosphodiester phosphodiesterase (Glycerophosphoglycerol), EC 3.1.4.46
   Glycerophosphoglycerol + H2O => Glycerol 3-phosphate + Glycerol + H+  (cytoplasm)
   Genes: LCK_RS04170 or LCK_RS00600 or LCK_RS08920 or LCK_RS02300 or LCK_RS05180

101. anteisoheptadecanoyl-Diacylglycerol kinase, EC 2.7.1.107
   1,2-Dianteisoheptadecanoyl-sn-glycerol + ATP => ADP + H+ + 1,2-dianteisoheptadecanoyl-sn-glycerol 3-phosphate (14-methyl-hexadecanoyl, anteiso-C17)  (cytoplasm)
   Genes: LCK_RS03680

102. anteisopentadecanoyl-Diacylglycerol kinase, EC 2.7.1.107
   1,2-Dianteisopentadecanoyl-sn-glycerol + ATP => ADP + H+ + 1,2-dianteisopentadecanoyl-sn-glycerol 3-phosphate (12-methyl-tetradecanoyl, anteiso-C15)  (cytoplasm)
   Genes: LCK_RS03680

103. isoheptadecanoyl-Diacylglycerol kinase, EC 2.7.1.107
   1,2-Diisoheptadecanoyl-sn-glycerol + ATP => ADP + H+ + 1,2-diisoheptadecanoyl-sn-glycerol 3-phosphate (15-methyl-hexadecanoyl, iso-C17)  (cytoplasm)
   Genes: LCK_RS03680

104. isohexadecanoyl-Diacylglycerol kinase, EC 2.7.1.107
   1,2-Diisohexadecanoyl-sn-glycerol + ATP => ADP + H+ + 1,2-diisohexadecanoyl-sn-glycerol 3-phosphate (14-methyl-pentadecanoyl, iso-C16)  (cytoplasm)
   Genes: LCK_RS03680

105. isopentadecanoyl-Diacylglycerol kinase, EC 2.7.1.107
   1,2-Diisopentadecanoyl-sn-glycerol + ATP => ADP + H+ + 1,2-diisopentadecanoyl-sn-glycerol 3-phosphate (13-methyl-tetradecanoyl, iso-C15)  (cytoplasm)
   Genes: LCK_RS03680

106. isotetradecanoyl-Diacylglycerol kinase, EC 2.7.1.107
   1,2-Diisotetradecanoyl-sn-glycerol + ATP => ADP + H+ + 1,2-diisotetradecanoyl-sn-glycerol 3-phosphate (12-methyl-tridecanoyl, iso-C14)  (cytoplasm)
   Genes: LCK_RS03680